Vitamin B6 metabolism - Haemophilus influenzae 723
KEGG pathway hix00750
Organism: Haemophilus influenzae 723 (Prokaryotes > Bacteria > other Gammaproteobacteria > Haemophilus)
Derived from the reference map by orthology, which does not show that the pathway is active here.
Class: Metabolism > Metabolism of cofactors and vitamins

[Reactions]
* 2-Oxo-3-hydroxy-4-phosphobutanoate <=> O-Phospho-4-hydroxy-L-threonine. O-Phospho-4-hydroxy-L-threonine + 2-Oxoglutarate <=> 2-Oxo-3-hydroxy-4-phosphobutanoate + L-Glutamate (R05085, EC 2.6.1.52). Catalysed by phosphoserine aminotransferase: serC (NTHI723_00478).
* Pyridoxine phosphate => Pyridoxal phosphate. Pyridoxine phosphate + Oxygen <=> Hydrogen peroxide + Pyridoxal phosphate (R00278, EC 1.4.3.5). Catalysed by pyridoxamine 5'-phosphate oxidase: pdxH (NTHI723_00746).
* D-Ribose 5-phosphate + D-Glyceraldehyde 3-phosphate + L-Glutamine => Pyridoxal phosphate. D-Ribose 5-phosphate + D-Glyceraldehyde 3-phosphate + L-Glutamine <=> Pyridoxal phosphate + L-Glutamate + 3 H2O + Orthophosphate (R10089, EC 4.3.3.6). Catalysed by pyridoxal 5'-phosphate synthase pdxS subunit: pdxS (NTHI723_00344); pyridoxal 5'-phosphate synthase pdxT subunit: pdxT (NTHI723_00345).
* O-Phospho-4-hydroxy-L-threonine => 4-Hydroxy-L-threonine. O-Phospho-4-hydroxy-L-threonine + H2O <=> 4-Hydroxy-L-threonine + Orthophosphate (R05086, EC 4.2.3.1). Catalysed by threonine synthase: thrC (NTHI723_01625).
* Pyridoxal phosphate => Pyridoxal. Pyridoxal phosphate + H2O <=> Pyridoxal + Orthophosphate (R00173, EC 3.1.3.74). Catalysed by sugar-phosphatase / pyridoxal phosphatase: cof (NTHI723_01090).
* Pyridoxine <=> Pyridoxal. Pyridoxine + Oxygen <=> Pyridoxal + Hydrogen peroxide (R01711, EC 1.4.3.5). Catalysed by pyridoxamine 5'-phosphate oxidase: pdxH.
* Pyridoxine phosphate => Pyridoxine. Pyridoxine + Orthophosphate <=> Pyridoxine phosphate + H2O (R01911, EC 3.1.3.74). Catalysed by sugar-phosphatase / pyridoxal phosphatase: cof.
* Pyridoxamine phosphate => Pyridoxal phosphate. Pyridoxamine phosphate + H2O + Oxygen <=> Pyridoxal phosphate + Ammonia + Hydrogen peroxide (R00277, EC 1.4.3.5). Catalysed by pyridoxamine 5'-phosphate oxidase: pdxH.
* Pyridoxamine <=> Pyridoxal. Pyridoxamine + H2O + Oxygen <=> Pyridoxal + Ammonia + Hydrogen peroxide (R01710, EC 1.4.3.5). Catalysed by pyridoxamine 5'-phosphate oxidase: pdxH.

[Modules complete in this genome]
* Pyridoxal phosphate biosynthesis, R5P + glyceraldehyde-3P + glutamine => pyridoxal-P (M00916)
